Pathway: Carbon fixation in photosynthetic organisms - Bifidobacterium animalis subsp. lactis AD011
KEGG pathway bla00710
Organism: Bifidobacterium animalis subsp. lactis AD011 (Prokaryotes > Bacteria > Actinomycetota > Bifidobacterium)
Derived from the reference map by orthology, which does not show that the pathway is active here.
Class: Metabolism > Energy metabolism

## Reductive pentose phosphate cycle (Calvin cycle) (module M00165, partly present)
1. CO2 + D-Ribulose 1,5-bisphosphate => 3-Phospho-D-glycerate. Reaction R00024. No gene is listed for this step.
2. 3-Phospho-D-glycerate => 3-Phospho-D-glyceroyl phosphate. ATP + 3-Phospho-D-glycerate <=> ADP + 3-Phospho-D-glyceroyl phosphate (R01512, EC 2.7.2.3). Catalysed by phosphoglycerate kinase: pgk (BLA_1366).
3. 3-Phospho-D-glyceroyl phosphate => D-Glyceraldehyde 3-phosphate. D-Glyceraldehyde 3-phosphate + Orthophosphate + NAD+ <=> 3-Phospho-D-glyceroyl phosphate + NADH + H+ (R01061, EC 1.2.1.12). Catalysed by glyceraldehyde 3-phosphate dehydrogenase (phosphorylating): gap (BLA_0740).
4. D-Glyceraldehyde 3-phosphate <=> Glycerone phosphate (R01015, EC 5.3.1.1). Catalysed by triosephosphate isomerase (TIM): tpiA (BLA_1365).
5. D-Glyceraldehyde 3-phosphate + Glycerone phosphate => D-Fructose 1,6-bisphosphate. D-Fructose 1,6-bisphosphate <=> Glycerone phosphate + D-Glyceraldehyde 3-phosphate (R01068, EC 4.1.2.13). Catalysed by fructose-bisphosphate aldolase, class II: fbaA (BLA_0119).
6. D-Fructose 1,6-bisphosphate => D-Fructose 6-phosphate. Reaction R00762. No gene is listed for this step.
7. D-Fructose 6-phosphate + D-Glyceraldehyde 3-phosphate <=> D-Erythrose 4-phosphate + D-Xylulose 5-phosphate (R01067, EC 2.2.1.1). Catalysed by transketolase: tkt (BLA_1357).
8. D-Erythrose 4-phosphate + Glycerone phosphate => Sedoheptulose 1,7-bisphosphate. Sedoheptulose 1,7-bisphosphate <=> Glycerone phosphate + D-Erythrose 4-phosphate (R01829, EC 4.1.2.13). Catalysed by fructose-bisphosphate aldolase, class II: fbaA.
9. From the product of step 7: D-Erythrose 4-phosphate + D-Fructose 6-phosphate => Sedoheptulose 7-phosphate + D-Glyceraldehyde 3-phosphate. Sedoheptulose 7-phosphate + D-Glyceraldehyde 3-phosphate <=> D-Erythrose 4-phosphate + D-Fructose 6-phosphate (R08575, EC 2.2.1.2). Catalysed by transaldolase: tal (BLA_1358).
10. From the product of step 8: Sedoheptulose 1,7-bisphosphate => Sedoheptulose 7-phosphate. Reaction R01845. No gene is listed for this step.
11. Sedoheptulose 7-phosphate + D-Glyceraldehyde 3-phosphate <=> D-Ribose 5-phosphate + D-Xylulose 5-phosphate (R01641, EC 2.2.1.1). Catalysed by transketolase: tkt.
12. D-Ribose 5-phosphate <=> D-Ribulose 5-phosphate (R01056, EC 5.3.1.6). Catalysed by ribose 5-phosphate isomerase A: rpiA (BLA_0399).
13. From the product of step 11: D-Xylulose 5-phosphate => D-Ribulose 5-phosphate. D-Ribulose 5-phosphate <=> D-Xylulose 5-phosphate (R01529, EC 5.1.3.1). Catalysed by ribulose-phosphate 3-epimerase: rpe (BLA_1313).
14. D-Ribulose 5-phosphate => D-Ribulose 1,5-bisphosphate. Reaction R01523. No gene is listed for this step.

## Further reactions
* Phosphoenolpyruvate => Oxaloacetate. Orthophosphate + Oxaloacetate <=> H2O + Phosphoenolpyruvate + CO2 (R00345, EC 4.1.1.31). Catalysed by phosphoenolpyruvate carboxylase: ppc (BLA_0060).
